Phenylalanine metabolism in Streptococcus pneumoniae (strain JJA)
Subsystem of Path2Models BMID000000140456, a genome-scale metabolic model of Streptococcus pneumoniae (strain JJA). It holds 9 reactions and 6 genes.
The model assigns no subsystems; reactions are grouped by the KEGG pathway of their KEGG reaction, so a group may be only a fragment of its pathway. Arrows are two-way because the pipeline did not curate directions.

reaction | equation | compartment | EC | gene rule | PMID
acetaldehyde:NAD+ oxidoreductase (CoA-acetylating) | H(+) + NADH(2-) + acetyl-CoA(4-) <=> CoA + acetaldehyde + NAD(+) | intracellular | 1.2.1.10 | SPJ_2031 or MetaCyc_GI12_1996_MONOMER | -
(S)-3-hydroxyacyl-CoA:NAD+ oxidoreductase | H(+) + NADH(2-) + 3-oxoadipyl-CoA(5-) <=> 3-hydroxyadipyl-CoA + NAD(+) | intracellular | 1.1.1.157, 1.1.1.35 | - | -
Phenylethylalcohol:NAD+ oxidoreductase | H(+) + NADH(2-) + phenylacetaldehyde <=> 2-phenylethanol + NAD(+) | intracellular | 1.1.1.1, 1.1.1.90 | MetaCyc_GI12_286_MONOMER or MetaCyc_GI12_1996_MONOMER | -
L-Phenylalanine:2-oxoglutarate aminotransferase | 2-oxoglutarate + L-phenylalanine <=> keto-phenylpyruvate + L-glutamate | intracellular | 2.6.1.1, 2.6.1.24, 2.6.1.42, 2.6.1.5, 2.6.1.57, 2.6.1.58, 2.6.1.60, 2.6.1.7, 2.6.1.9 | MetaCyc_GI12_1418_MONOMER or MetaCyc_GI12_58_MONOMER | -
2-oxepin-2(3H)-ylideneacetyl-CoA hydrolyase | H2O + oxepin-CoA <=> 3-oxo-5,6-dehydrosuberyl-CoA semialdehyde | intracellular | 3.7.1.16 | - | -
3-oxo-5,6-dehydrosuberyl-CoA semialdehyde:NADP+ oxidoreductase | H2O + 3-oxo-5,6-dehydrosuberyl-CoA semialdehyde + NADP(+) <=> 2 H(+) + 3-oxo-5,6-dehydrosuberyl-CoA + NADPH | intracellular | 1.17.1.7 | - | -
2-(1,2-epoxy-1,2-dihydrophenyl)acetyl-CoA isomerase | oxepin-CoA <=> 2-(1,2-epoxy-1,2-dihydrophenyl)acetyl-CoA | intracellular | 5.3.3.18 | MetaCyc_GI12_393_MONOMER | -
phenylacetyl-CoA:oxygen oxidoreductase (1,2-epoxidizing) | H2O + 2-(1,2-epoxy-1,2-dihydrophenyl)acetyl-CoA + NADP(+) <=> H(+) + dioxygen + phenylacetyl-CoA(4-) + NADPH | intracellular | 1.14.13.149 | - | -
Phenylacetate:CoA ligase | diphosphate(3-) + AMP + phenylacetyl-CoA(4-) <=> CoA + ATP + phenylacetate | intracellular | 6.2.1.-, 6.2.1.30 | - | -